Pyrimidine catabolism in Clostridium clostridioforme 90B1
Subsystem of AGORA2 Clostridium clostridioforme 90B1, a genome-scale metabolic model of Clostridium clostridioforme 90B1, version 2.01. It holds 18 reactions and 27 genes.

- dCMP + Water + proton -> dUMP + Ammonium in the cytosol. dCMP deaminase irreversible, encoded by HMPREF1086_RS06835.
- dUMP + Water -> Deoxyuridine + hydrogenphosphate in the cytosol. 5-Nucleotidase (dUMP) (EC 3.1.3.5, 3.1.3.89), encoded by HMPREF1086_RS26545. Rhea 29358; KEGG R02102; MetaNetX MNXR102028.
- dCTP + 2 Water -> dUMP + Ammonium + Diphosphate in the cytosol. dCTP aminohydrolase (dUMP-forming), encoded by HMPREF1086_RS16550 or WP_002587272.1 or WP_002587661.1. MetaNetX MNXR93919.
- (S)-dihydroorotate + Nicotinamide adenine dinucleotide -> proton + Nicotinamide adenine dinucleotide - reduced + Orotate in the cytosol. NAD dependent dihydoorotic acid dehydrogenase, encoded by 999409.3.324_10.peg or 999409.3.325_11.peg.
- 5,6-dihydrouracil + Water -> N-carbamoyl-beta-alaninate + proton in the cytosol. Dihydropyrimidinase (5, 6-Dihydrouracil) (EC 3.5.2.2), encoded by HMPREF1086_RS21830 or WP_002584222.1 or HMPREF1086_RS01280 or WP_002584659.1 or WP_038260202.1 or HMPREF1086_RS00580. Rhea 16124; KEGG R02269; MetaNetX MNXR97432.
- dUTP + Water -> dUMP + proton + Diphosphate in the cytosol. DUTP Diphosphatase (EC 3.6.1.-, 3.6.1.23, 3.6.1.9), encoded by (WP_002586999.1 or HMPREF1086_RS08985) or (HMPREF1086_RS23155 or WP_002588414.1 or HMPREF1086_RS07820 or WP_002576322.1). Rhea 10251; KEGG R02100; MetaNetX MNXR97822.
- dCMP + Water -> Deoxycytidine + hydrogenphosphate in the cytosol. 5-Nucleotidase (dCMP) (EC 3.1.3.5, 3.1.3.89), encoded by HMPREF1086_RS26545. Rhea 29366; KEGG R01664; MetaNetX MNXR102033.
- Deoxycytidine + Water + proton -> Deoxyuridine + Ammonium in the cytosol. Deoxycytidine Deaminase (EC 3.5.4.5), encoded by (HMPREF1086_RS16550 or WP_002587272.1 or WP_002587661.1) or HMPREF1086_RS22080. Rhea 13436; KEGG R02485; MetaNetX MNXR97207.
- CMP + Water -> Cytidine + hydrogenphosphate in the cytosol. 5-Nucleotidase (CMP) (EC 3.1.3.5, 3.1.3.91), encoded by HMPREF1086_RS26545. Rhea 29370; KEGG R00511; MetaNetX MNXR102034.
- Cytidine + Water + proton -> Ammonium + Uridine in the cytosol. Cytidine Deaminase (EC 3.5.4.5), encoded by (HMPREF1086_RS16550 or WP_002587272.1 or WP_002587661.1) or HMPREF1086_RS22080. Rhea 16072; KEGG R01878; MetaNetX MNXR97039.
- hydrogenphosphate + Uridine <-> alpha-D-Ribose 1-phosphate + uracil in the cytosol. Pyrimidine-Nucleoside Phosphorylase (Uracil) (EC 2.4.2.2, 2.4.2.3), encoded by (WP_002587662.1 or HMPREF1086_RS16545) or WP_002587767.1. Rhea 24391; KEGG R01876; MetaNetX MNXR103377.
- cytosine + alpha-D-Ribose 1-phosphate <-> Cytidine + hydrogenphosphate in the cytosol. pyrimidine nucleoside phosphorylase cytosine (EC 2.4.2.2), encoded by WP_002587662.1 or HMPREF1086_RS16545. MetaNetX MNXR4547.
- dTMP + Water -> hydrogenphosphate + Thymidine in the cytosol. 5-Nucleotidase (dTMP) (EC 3.1.3.35, 3.1.3.5, 3.1.3.89), encoded by HMPREF1086_RS26545. Rhea 11083; KEGG R01569; MetaNetX MNXR102035.
- Water + P1,P4-Bis(5-uridyl) tetraphosphate; UppppU <-> 2 proton + UMP + UTP in the cytosol. P1,P4-Bis(5-nucleosyl)-tetraphosphate nucleotidohydrolase (EC 3.6.1.17), encoded by HMPREF1086_RS13905 or HMPREF1086_RS08690. MetaNetX MNXR73713.
- Water + UMP -> hydrogenphosphate + Uridine in the cytosol. 5-Nucleotidase (UMP) (EC 3.1.3.5), encoded by HMPREF1086_RS26545. Rhea 29362; KEGG R00963; MetaNetX MNXR102032.
- 5,6-dihydrouracil + Nicotinamide adenine dinucleotide -> proton + Nicotinamide adenine dinucleotide - reduced + uracil in the cytosol. 5, 6-Dihydrouracil:NAD+ Oxidoreductase (EC 1.3.1.1), encoded by WP_002587712.1 or HMPREF1086_RS16270. MetaNetX MNXR5810.
- proton + Nicotinamide adenine dinucleotide - reduced + Thymine -> 5,6-dihydrothymine + Nicotinamide adenine dinucleotide in the cytosol. 5, 6-Dihydrothymine:NAD+ Oxidoreductase (EC 1.3.1.1), encoded by HMPREF1086_RS16270 or WP_002587712.1. KEGG R01414; MetaNetX MNXR105323.
- 5,6-dihydrothymine + Water -> 3-Ureidoisobutyrate + proton in the cytosol. Dihydropyrimidinase (Dihydrothymine) (EC 3.5.2.2), encoded by WP_002584659.1 or WP_038260202.1 or HMPREF1086_RS00580 or HMPREF1086_RS21830 or HMPREF1086_RS01280 or WP_002584222.1. MetaNetX MNXR97433.

Genes: HMPREF1086_RS16550, WP_002587272.1, WP_002587661.1, HMPREF1086_RS22080, HMPREF1086_RS06835, 999409.3.324_10.peg, 999409.3.325_11.peg, HMPREF1086_RS21830, WP_002584222.1, HMPREF1086_RS01280, WP_002584659.1, WP_038260202.1, HMPREF1086_RS00580, WP_002586999.1, HMPREF1086_RS08985, HMPREF1086_RS23155, WP_002588414.1, HMPREF1086_RS07820, WP_002576322.1, HMPREF1086_RS26545, WP_002587662.1, HMPREF1086_RS16545, WP_002587767.1, HMPREF1086_RS13905, HMPREF1086_RS08690, WP_002587712.1, HMPREF1086_RS16270